De Novo Triacylglycerol Biosynthesis TG(i-21:0/i-12:0/i-24:0) (SMP0104121, PW105161)

Organism: Mus musculus
Category: Metabolic

Summary
A triglyceride (TG, triacylglycerol, TAG, or triacylglyceride) is an ester derived from glycerol and three fatty acids. Triglycerides are the main constituents of body fat in humans and other animals, as well as vegetable fat. They are also present in the blood to enable the bidirectional transference of adipose fat and blood glucose from the liver, and are a major component of human skin oils (Wikipedia). De novo biosynthesis of triglycerides is also known as the phosphatidic acid pathway, and it is mainly associated with the liver and adipose tissue. All membrane-localized enzymes are coloured dark green in the image. First, dihydroxyacetone phosphate (or glycerone phosphate) from glycolysis is used by the cytosolic enzyme glycerol-3-phosphate dehydrogenase [NAD(+)] to synthesize sn-glycerol 3-phosphate. Second, the mitochondrial outer membrane enzyme glycerol-3-phosphate acyltransferase esterifies an acyl-group to the sn-1 position of sn-glycerol 3-phosphate to form 1-acyl-sn-glycerol 3-phosphate (lysophosphatidic acid or LPA). The next three steps are localized to the endoplasmic reticulum membrane. The enzyme 1-acyl-sn-glycerol-3-phosphate acyltransferase converts LPA into phosphatidic acid (1,2-diacyl-sn-glycerol 3-phosphate) by esterifying an acyl-group to the sn-2 position of the glycerol backbone. Next, magnesium-dependent phosphatidate phosphatase catalyzes the conversion of phosphatidic acid into diacylglycerol. Last, the enzyme diacylglycerol O-acyltransferase synthesizes triacylglycerol from diacylglycerol and a fatty acyl-CoA.

Reactions and transport
1. NADH + Dihydroxyacetone phosphate + Hydrogen Ion => NAD + Glycerol 3-phosphate; catalysed by Glycerol-3-phosphate dehydrogenase [NAD(+)], cytoplasmic (Gpd1)
2. Isoheneicosanoyl-CoA + Glycerol 3-phosphate => Coenzyme A + LPA(i-21:0/0:0); catalysed by Glycerol-3-phosphate acyltransferase 1, mitochondrial (Gpam)
3. Transport: LPA(i-21:0/0:0) [Mitochondrial Outer Membrane] => LPA(i-21:0/0:0) [Endoplasmic Reticulum Membrane]
4. Isododecanoyl-CoA + LPA(i-21:0/0:0) => Coenzyme A + PA(i-21:0/i-12:0); catalysed by 1-acyl-sn-glycerol-3-phosphate acyltransferase beta (Agpat2)
5. Water + PA(i-21:0/i-12:0) => DG(i-21:0/i-12:0/0:0) + Phosphate; catalysed by Phosphatidate phosphatase LPIN1 (Lpin1)
6. Isotetracosanoyl-CoA + DG(i-21:0/i-12:0/0:0) => Coenzyme A + TG(i-21:0/i-12:0/i-24:0); catalysed by Diacylglycerol O-acyltransferase 1 (Dgat1)

Linked pathways
Glycolysis via Dihydroxyacetone phosphate

Proteins
Diacylglycerol O-acyltransferase 1 (Dgat1, Q9Z2A7); Glycerol-3-phosphate acyltransferase 1, mitochondrial (Gpam, Q61586); Phosphatidate phosphatase LPIN1 (Lpin1, Q91ZP3); 1-acyl-sn-glycerol-3-phosphate acyltransferase beta (Agpat2, Q8K3K7); Glycerol-3-phosphate dehydrogenase [NAD(+)], cytoplasmic (Gpd1, P13707)

Metabolites
Coenzyme A; DG(i-21:0/i-12:0/0:0); Dihydroxyacetone phosphate; Glycerol 3-phosphate; Hydrogen Ion; Isododecanoyl-CoA; Isoheneicosanoyl-CoA; Isotetracosanoyl-CoA; LPA(i-21:0/0:0); NAD; NADH; PA(i-21:0/i-12:0); Phosphate; TG(i-21:0/i-12:0/i-24:0); Water